Folate metabolism in Streptococcus agalactiae CCUG 37739
Subsystem of AGORA2 Streptococcus agalactiae CCUG 37739, a genome-scale metabolic model of Streptococcus agalactiae CCUG 37739, version 2.01. It holds 29 reactions and 29 genes.

- chorismate + L-glutamine -> 4-amino-4-deoxychorismate + L-glutamate in the cytosol. 4-amino-4-deoxychorismate synthase (EC 2.6.1.85), encoded by 1105259.3.1777_22.peg or 1105259.3.581_21.peg.
- 4-amino-4-deoxychorismate -> 4-Aminobenzoate + proton + Pyruvate in the cytosol. 4-aminobenzoate synthase (EC 4.1.3.38), encoded by 1105259.3.1777_22.peg.
- 2-Amino-4-hydroxy-6-hydroxymethyl-7,8-dihydropteridine + 4-Aminobenzoate -> Dihydropteroate + Water in the cytosol. dihydropteroate synthase (EC 2.5.1.15), encoded by (SAG0062_RS114435 or WP_000690163.1) or aroA [WP_000772014.1].
- ATP + Dihydropteroate + L-glutamate -> ADP + 7,8-Dihydrofolate + proton + hydrogenphosphate in the cytosol. dihydrofolate synthase (EC 6.3.2.12), encoded by 1105259.3.1158_11_19.peg.
- 7,8-Dihydrofolate + Nicotinamide adenine dinucleotide phosphate <-> Folate + Nicotinamide adenine dinucleotide phosphate - reduced in the cytosol. dihydrofolate reductase (EC 1.5.1.3), encoded by WP_000358407.1 or QOR44_RS06445 [WP_000166043.1] or SAG0062_RS116580.
- 7,8-Dihydrofolate + proton + Nicotinamide adenine dinucleotide phosphate - reduced <-> Nicotinamide adenine dinucleotide phosphate + 5,6,7,8-Tetrahydrofolate in the cytosol. Dihydrofolate Reductase (EC 1.5.1.3), encoded by 1105259.3.718_12.peg.
- 5-formyltetrahydrofolate(2-) + L-glutamate <-> proton + N-Formyl-L-glutamate + 5,6,7,8-Tetrahydrofolate in the cytosol. 5-Formyltetrahydrofolate:L-glutamate N-formiminotransferase, encoded by SAG0062_RS119935 or fmt [WP_000163893.1].
- ATP + L-glutamate + 5,6,7,8-Tetrahydrofolate -> ADP + proton + hydrogenphosphate + Tetrahydrofolyl-[Glu](2) in the cytosol. TetrahydrofolateL-glutamate gamma-ligase (ADP-forming) (EC 6.3.2.17), encoded by 1105259.3.1158_11_19.peg.
- ATP + Formate + 5,6,7,8-Tetrahydrofolate -> 10-Formyltetrahydrofolate + ADP + hydrogenphosphate in the cytosol. Formate-Tetrahydrofolate Ligase (EC 6.3.2.17), encoded by WP_000845307.1 or SAG0062_RS114150.
- 10-Formyltetrahydrofolate + ATP + 4 L-glutamate -> 10-formyltetrahydrofolate-[Glu](5) + ADP + 3 Water + proton + hydrogenphosphate in the cytosol. Folylpolyglutamate Synthetase (10Fthf) (EC 6.3.2.17), encoded by SAG0062_RS114445 and (SAG0062_RS114445 or WP_000222112.1).
- Water + 5,10-Methenyltetrahydrofolate <-> 10-Formyltetrahydrofolate + proton in the cytosol. Methenyltetrahydrofolate Cyclohydrolase (EC 3.5.4.9), encoded by (WP_000845307.1 or SAG0062_RS114150) or (SAG0062_RS117360 and SAG0062_RS117360).
- 5-Formiminotetrahydrofolate + L-glutamate <-> N-Formimidoyl-L-glutamate + proton + 5,6,7,8-Tetrahydrofolate in the cytosol. Glutamate formiminotransferase (EC 2.1.2.5) @ Glutamate formyltransferase, encoded by SAG0062_RS119935 or fmt [WP_000163893.1].
- Glycine + Nicotinamide adenine dinucleotide + 5,6,7,8-Tetrahydrofolate -> Carbon dioxide + 5,10-Methylenetetrahydrofolate + Nicotinamide adenine dinucleotide - reduced + Ammonium in the cytosol. Glycine Cleavage System (EC 2.1.2.10), encoded by WP_000686116.1 or SAG0062_RS116275.
- 5-Methyltetrahydrofolate + Nicotinamide adenine dinucleotide phosphate <-> 2 proton + 5,10-Methylenetetrahydrofolate + Nicotinamide adenine dinucleotide phosphate - reduced in the cytosol. methylenetetrahydrofolate reductase NADPH2 (EC 1.5.1.20), encoded by SAG0062_RS114570.
- 5,10-Methylenetetrahydrofolate + Nicotinamide adenine dinucleotide phosphate <-> 5,10-Methenyltetrahydrofolate + Nicotinamide adenine dinucleotide phosphate - reduced in the cytosol. Methylenetetrahydrofolate Dehydrogenase (NADP) (EC 1.5.1.5), encoded by SAG0062_RS117360 and SAG0062_RS117360.
- 5-formyltetrahydrofolate(2-) + proton <-> Water + 5,10-Methenyltetrahydrofolate in the cytosol. aminomethyltransferase, encoded by SAG0062_RS116275 or WP_000686116.1.
- N2-Formyl-N1-(5-phospho-D-ribosyl)glycinamide + 2 proton + 5,6,7,8-Tetrahydrofolate <-> N1-(5-Phospho-D-ribosyl)glycinamide + Water + 5,10-Methenyltetrahydrofolate in the cytosol. rxn03005, encoded by SAG0062_RS116275 or WP_000686116.1.
- 2-Amino-4-hydroxy-6-hydroxymethyl-7,8-dihydropteridine diphosphate + 4-Aminobenzoate -> Dihydropteroate + Diphosphate in the cytosol. dihydropteroate synthase (EC 2.5.1.15), encoded by 1105259.3.1160.peg.
- 7,8-dihydroneopterin 3-triphosphate(4-) + 3 Water -> Dihydroneopterin + 2 proton + 3 hydrogenphosphate in the cytosol. alkaline phosphatase (Dihydroneopterin) (EC 3.1.3.1), encoded by QOR44_RS06790 [WP_000721261.1].
- Dihydroneopterin -> 2-Amino-4-hydroxy-6-hydroxymethyl-7,8-dihydropteridine + glycolaldehyde in the cytosol. dihydroneopterin aldolase (EC 4.1.2.25), encoded by 1105259.3.1161_7.peg.
- 2-Amino-4-hydroxy-6-hydroxymethyl-7,8-dihydropteridine + ATP -> 2-Amino-4-hydroxy-6-hydroxymethyl-7,8-dihydropteridine diphosphate + AMP + proton in the cytosol. 2-amino-4-hydroxy-6-hydroxymethyldihydropteridine diphosphokinase (EC 2.7.6.3), encoded by 1105259.3.1162.peg.
- meso-2,6-Diaminoheptanedioate + Water + Nicotinamide adenine dinucleotide phosphate <-> proton + L-2-Amino-6-oxopimelate + Nicotinamide adenine dinucleotide phosphate - reduced + Ammonium in the cytosol. Meso-diaminopimelate D-dehydrogenase (EC 1.4.1.16), encoded by WP_000200433.1 or WP_000647008.1.
- 7,8-dihydroneopterin 3-triphosphate(4-) + Water -> Dihydroneopterin monophosphate + proton + Diphosphate in the cytosol. Dihydroneopterin triphosphate pyrophosphatase (EC 3.6.1.-), no gene assigned.
- Dihydroneopterin monophosphate + Water -> Dihydroneopterin + hydrogenphosphate in the cytosol. Dihydroneopterin monophosphate dephosphorylase (EC 3.6.1.-), no gene assigned.
- 5-formyltetrahydrofolate(2-) + ATP -> ADP + 5,10-Methenyltetrahydrofolate + hydrogenphosphate in the cytosol. 5-Formethyltetrahydrofolate Cyclo-Ligase (EC 6.3.3.2), encoded by SAG0062_RS116695 or WP_000412417.1.
- GTP + Water -> Formamidopyrimidine nucleoside triphosphate in the cytosol. GTP 7, 8-8, 9-Dihydrolase (EC 3.5.4.16), encoded by SAG0062_RS114440.
- Formamidopyrimidine nucleoside triphosphate + Water -> 2,5-Diaminopyrimidine nucleoside triphosphate + Formate + proton in the cytosol. Formamidopyrimidine Nucleoside Triphosphate 7, 8-8, 9-Dihydrolase (EC 3.5.4.16), encoded by SAG0062_RS114440.
- 2,5-Diaminopyrimidine nucleoside triphosphate -> 2,5-Diamino-6-(5-triphosphoryl-3,4-trihydroxy-2-oxopentyl)- amino-4-oxopyrimidine in the cytosol. GTP 7, 8-8, 9-Dihydrolase (EC 3.5.4.16), encoded by SAG0062_RS114440.
- 7,8-dihydroneopterin 3-triphosphate(4-) + Water -> 2,5-Diamino-6-(5-triphosphoryl-3,4-trihydroxy-2-oxopentyl)- amino-4-oxopyrimidine in the cytosol. 2-Amino-4-Hydroxy-6- (Erythro-1, 2, 3-Trihydroxypropyl) Dihydropteridine Triphosphate 7, 8-8, 9-Dihydrolase (EC 3.5.4.16), encoded by SAG0062_RS114440.

Genes: SAG0062_RS119935, fmt, 1105259.3.1777_22.peg, 1105259.3.581_21.peg, QOR44_RS06790, WP_000200433.1, WP_000647008.1, WP_000358407.1, QOR44_RS06445, SAG0062_RS116580, 1105259.3.718_12.peg, 1105259.3.1158_11_19.peg, 1105259.3.1161_7.peg, SAG0062_RS114435, WP_000690163.1, aroA, 1105259.3.1160.peg, SAG0062_RS116275, WP_000686116.1, SAG0062_RS114445, WP_000222112.1, SAG0062_RS116695, WP_000412417.1, WP_000845307.1, SAG0062_RS114150, 1105259.3.1162.peg, SAG0062_RS114570, SAG0062_RS117360, SAG0062_RS114440